AGORA2 Helicobacter pylori Hp P 4c: genome-scale metabolic model of Helicobacter pylori Hp P 4c (version 2.01)
AGORA2 reconstructs the metabolism of human-associated microbes: drafts from KBase/ModelSEED refined with the DEMETER pipeline (Heinken et al. 2023, PMID 36658342).

The model has 1286 reactions, 1332 metabolites and 621 genes. Metabolites by compartment: cytoplasm 1112, extracellular 110, periplasm 110.
Reactions are grouped by the subsystem they have in other AGORA2 strains.

Subsystems (reactions, genes):
- Transport, periplasmatic: 211, 0
- Glycerophospholipid metabolism: 149, 34
- Exchange/demand reaction: 125, 106
- Fatty acid synthesis: 99, 6
- Nucleotide interconversion: 52, 28
- Cell wall biosynthesis: 35, 26
- Lipopolysaccharide biosynthesis: 31, 21
- Folate metabolism: 25, 21
- Arginine and proline metabolism: 24, 32
- Glycolysis/gluconeogenesis: 20, 19
- Ubiquinone and other terpenoid-quinone biosynthesis: 19, 8
- Pentose phosphate pathway: 19, 16
- Peptide metabolism: 18, 2
- Xenobiotics metabolism: 18, 10
- Valine, leucine, and isoleucine metabolism: 15, 8
- Citric acid cycle: 15, 16
- Glycine, serine, alanine, and threonine metabolism: 15, 17
- NAD metabolism: 15, 13
- Terpenoid backbone biosynthesis: 14, 9
- Lysine metabolism: 13, 17
- Tryptophan metabolism: 13, 20
- Methionine and cysteine metabolism: 13, 12
- Flavonoid, isoflavonoid, and polyphenol metabolism: 13, 9
- Vitamin B6 metabolism: 12, 13
- CoA synthesis: 11, 10
- Purine synthesis: 11, 6
- Miscellaneous: 11, 19
- Vitamin B2 metabolism: 11, 11
- Purine catabolism: 10, 10
- Fatty acid oxidation: 10, 7
- Vitamin B12 metabolism: 10, 1
- Pyruvate metabolism: 10, 18
- Alanine and aspartate metabolism: 10, 10
- Phenylalanine metabolism: 10, 12
- Pyrimidine synthesis: 9, 11
- Glutathione metabolism: 8, 5
- Aminosugar metabolism: 8, 11
- Biotin metabolism: 8, 8
- Heme synthesis: 8, 8
- Fructose and mannose metabolism: 8, 10
- Pyrimidine catabolism: 7, 6
- Propanoate metabolism: 7, 10
- Glutamate metabolism: 7, 8
- Thiamine metabolism: 7, 12
- Tyrosine metabolism: 6, 7
- Pentose and glucuronate interconversions: 6, 7
- Respiration: 6, 6
- Sulfur metabolism: 5, 8
- Urea cycle: 5, 8
- Nucleotide sugar metabolism: 4, 2
- Phenylpropanoid biosynthesis: 4, 2
- Drug metabolism: 4, 2
- Galactose metabolism: 4, 8
- Cholesterol metabolism: 4, 3
- O-glycan degradation: 4, 1
- Vitamin A metabolism: 4, 5
- Beta-alanine metabolism: 3, 4
- N-glycan degradation: 3, 3
- Bile acid metabolism: 3, 1
- Tetrahydrobiopterin metabolism: 3, 2
- Methane metabolism: 3, 2
- Inositol phosphate metabolism: 3, 4
- ROS detoxification: 3, 7
- Ascorbate and aldarate metabolism: 2, 3
- Zeatin biosynthesis: 2, 2
- Aminobenzoate degradation: 2, 2
- Nucleotide salvage pathway: 2, 3
- Atrazine degradation: 2, 2
- Oxidative phosphorylation: 2, 3
- Squalene and cholesterol synthesis: 2, 3
- tRNA Charging: 2, 3
- Glyoxylate and dicarboxylate metabolism: 2, 1
- Selenoamino acid metabolism: 2, 2
- Histidine metabolism: 2, 3
- Taurine and hypotaurine metabolism: 2, 4
- Histone phosphorylation: 2, 4
- Limonene and pinene degradation: 2, 2
- Unassigned: 2, 1
- Benzoate degradation: 1, 1
- Butanoate metabolism: 1, 1
- Carbon fixation pathways in prokaryotes: 1, 2
- Plant polysaccharide degradation: 1, 1
- Transport, extracellular: 1, 0
- C5-branched dibasic acid metabolism: 1, 2
- Geraniol degradation: 1, 2
- Sphingolipid metabolism: 1, 2
- Naphthalene degradation: 1, 1
- Cyanoamino acid metabolism: 1, 2
- Starch and sucrose metabolism: 1, 1
- Isoquinoline alkaloid biosynthesis: 1, 1
- Others: 1, 2
- Bile acid synthesis: 1, 2
- Reactions with no subsystem: 1, 0